One subsystem of Lactobacillus plantarum strain Nizo2814 (Tjmoutinho/Lactobacillus), a genome-scale metabolic model of Lactiplantibacillus plantarum: 10 reactions and 15 genes.
The model file names no subsystems; reactions are grouped by the subsystem or pathway that their identifiers have in BiGG, VMH, KEGG or MetaCyc, so a group may be only a fragment of its pathway.

1. ATP:alpha-D-glucose-1-phosphate adenylyltransferase, EC 2.7.7.27
   ATP + Glucose-1-phosphate ⇌ PPi + ADPglucose  (cytosol)
   Genes: 1590_._216_._peg_._3015 and 1590_._216_._peg_._3016

2. alpha,alpha-Trehalose:orthophosphate beta-D-glucosyltransferase, EC 2.4.1.64
   Phosphate + TRHL ⇌ D-Glucose + beta-D-Glucose 1-phosphate  (cytosol)
   Genes: 1590_._216_._peg_._1864 or 1590_._216_._peg_._3149

3. Maltose:phosphate 1-beta-D-glucosyltransferase, EC 2.4.1.8
   Phosphate + Maltose ⇌ D-Glucose + beta-D-Glucose 1-phosphate  (cytosol)
   Genes: 1590_._216_._peg_._1864 or 1590_._216_._peg_._3149

4. alpha,alpha-Trehalose-6-phosphate phosphoglucohydrolase, EC 3.2.1.122, 3.2.1.93
   H2O + Trehalose 6-phosphate ⇌ D-Glucose + D-glucose-6-phosphate  (cytosol)
   Genes: 1590_._216_._peg_._1523 or 1590_._216_._peg_._1792

5. Maltodextrin glucosidase (maltotriose), EC 2.4.1.8, 3.2.1.20
   H2O + Amylotriose ⇌ D-Glucose + Maltose  (cytosol)
   Genes: 1590_._216_._peg_._1854 or 1590_._216_._peg_._1857 or 1590_._216_._peg_._1871

6. maltose glucohydrolase, EC 3.2.1.20
   H2O + Maltose → 2 D-Glucose  (cytosol)
   Genes: (1590_._216_._peg_._1854 or 1590_._216_._peg_._1857 or 1590_._216_._peg_._1871) or 1590_._216_._peg_._2223 or 1590_._216_._peg_._2942

7. beta-D-Glucose 1-phosphate 1,6-phosphomutase, EC 5.4.2.6
   beta-D-Glucose 1-phosphate ⇌ beta-D-Glucose 6-phosphate  (cytosol)
   Genes: (1590_._216_._peg_._3022 or 1590_._216_._peg_._3049) or (1590_._216_._peg_._3022 or 1590_._216_._peg_._3049)

8. cellobiose glucohydrolase, EC 3.2.1.21
   H2O + CELB → 2 beta-D-Glucose  (cytosol)
   Genes: 1590_._216_._peg_._2940

9. 3-phospho-D-glyceroyl-phosphate:alpha-D-glucose-1-phosphate 6-phosphotransferase, EC 2.7.1.106
   H+ + Glucose-1-phosphate + 1,3-Bisphospho-D-glycerate ⇌ 3-Phosphoglycerate + alpha-D-glucose-1,6-biphosphate  (cytosol)
   Genes: 1590_._216_._peg_._198

10. cellobiose glucohydrolase, EC 3.2.1.21, 3.2.1.74
   H2O + CELB → 2 D-Glucose  (cytosol)
   Genes: 1590_._216_._peg_._2940

Genes: 1590_._216_._peg_._1854, 1590_._216_._peg_._1857, 1590_._216_._peg_._1871, 1590_._216_._peg_._2223, 1590_._216_._peg_._2942, 1590_._216_._peg_._3015, 1590_._216_._peg_._3016, 1590_._216_._peg_._1864, 1590_._216_._peg_._3149, 1590_._216_._peg_._2940, 1590_._216_._peg_._198, 1590_._216_._peg_._3022, 1590_._216_._peg_._3049, 1590_._216_._peg_._1523, 1590_._216_._peg_._1792

Subsystem: Starch and sucrose metabolism